m9-EX_glc__D_e:10.0-EX_thr__L_e:6.67Context_Model (extrevaro/e-merlin): Exchange and demand reactions
Organism: Escherichia coli str. K-12 substr. MG1655
24 reactions.

Boundary reactions, extracellular space, both ways: CO2; Co2+; D-Glucose; L-Glutamate; Glycine; H+; H2O; Potassium; Copper; Magnesium; Manganese; Molybdate; Ammonium; Calcium; Nickel; O2; Chloride; Phosphate; Zinc; Sulfate; L-Threonine; Fe2+.
Boundary reactions, extracellular space, leaves the system: Acetate; Methanol.